CFT073 (PaulineGHG/aucomana): TCA cycle VI (Helicobacter)
Organism: an organism or community that the file does not name
8 reactions and 17 genes.

reaction | equation | compartment | EC | gene rule | PMID
Fumarate hydratase class II | (S)-malate <=> H2O + fumarate | cytosol | - | (c2003) or (c2004) or (c5127) | -
Fumarate reductase 13 kDa hydrophobic protein | a menaquinol + fumarate <=> a menaquinone + succinate | cytosol | - | (c5241) or (c5239) or (c5240) or (c5242) | -
Malate:quinone oxidoreductase | (S)-malate + a menaquinone => oxaloacetate + a menaquinol | cytosol | - | c2751 | -
Citrate synthase | acetyl-CoA + H2O + oxaloacetate => citrate + CoA + H+ | cytosol | - | (c0452) or (c0796) or (c0797) | -
Aconitate hydratase 2 | citrate <=> cis-aconitate + H2O | cytosol | - | (c0848) or (c1745) or (c0147) | -
cis-aconitate hydratase | cis-aconitate + H2O <=> D-threo-isocitrate | cytosol | - | (c0848) or (c1745) or (c0147) | -
Isocitrate dehydrogenase (NADP) | D-threo-isocitrate + NADP+ <=> 2-oxoglutarate + CO2 + NADPH | cytosol | - | c1517 | -
Succinyl-CoA:3-oxo-acid CoA-transferase | succinyl-CoA + acetoacetate <=> succinate + acetoacetyl-CoA | cytosol | - | (c2764) or (c2765) | -